AGORA2 Escherichia coli P0299438 9: Glyoxylate and dicarboxylate metabolism
Organism: Escherichia coli P0299438 9
17 reactions and 25 genes.

- Formate + NAD+ → CO2 + NADH in the cytosol. Formate Dehydrogenase (EC 1.2.1.2), encoded by ECP02994389_RS18745 or (ECP02994389_RS18730 or ECP02994389_RS18735) or ECP02994389_RS18740 or ECP02994389_RS08280 or ECP02994389_RS20980 or ECP02994389_RS20970 or ECP02994389_RS20975 or ECP02994389_RS20990.
- glycolaldehyde + H2O + NAD+ ⇌ glycolate + 2 H+ + NADH in the cytosol. Glycolaldehyde dehydrogenase (EC 1.2.1.21), encoded by ECP02994389_RS07990.
- glycolate + O2 → glyoxylate + Hydrogen peroxide in the cytosol. Glycolate oxidase (EC 1.1.3.15), encoded by unknown gene and ECP02994389_RS15885.
- 2 glyoxylate + H+ → 2-Hydroxy-3-oxopropanoate + CO2 in the cytosol. glyoxalate carboligase (EC 4.1.1.47), encoded by ECP02994389_RS02470.
- 3-hydroxypyruvate ⇌ 2-Hydroxy-3-oxopropanoate in the cytosol. hydroxypyruvate isomerase (EC 5.3.1.22), encoded by ECP02994389_RS14625 or ECP02994389_RS02475.
- 2-Hydroxy-3-oxopropanoate + H+ + NADH → D-glycerate + NAD+ in the cytosol. tartronate semialdehyde reductase irreversible, encoded by ECP02994389_RS02480 or ECP02994389_RS16660.
- 2-Hydroxy-3-oxopropanoate + H+ + NADPH ⇌ D-glycerate + NADP+ in the cytosol. tartronate semialdehyde reductase, NADP (EC 1.1.1.60), encoded by ECP02994389_RS02480 or ECP02994389_RS16660.
- CoA + H+ + L-malate ⇌ Acetyl-CoA + glyoxylate + H2O in the cytosol. Glyoxylate synthase, reversible (EC 2.3.3.9), encoded by 1116044.3.3124_45.peg or 1116044.3.4268_44.peg.
- glycolate + Ubiquinone-8 → glyoxylate + Ubiquinol-8 in the cytosol. Glycolate oxidase (EC 1.1.3.15), encoded by ECP02994389_RS15885 and ECP02994389_RS15875 and ECP02994389_RS15880.
- glycolate + Menaquinone 8 → glyoxylate + Menaquinol 8 in the cytosol. Glycolate oxidase (EC 1.1.3.15), encoded by ECP02994389_RS15885 and ECP02994389_RS15875 and ECP02994389_RS15880.
- 2-Demethylmenaquinone 8 + glycolate → 2-Demethylmenaquinol 8 + glyoxylate in the cytosol. Glycolate oxidase (EC 1.1.3.15), encoded by ECP02994389_RS15875 and ECP02994389_RS15885 and ECP02994389_RS15880.
- H+ + (S)-lactaldehyde + NADH ⇌ (S)-propane-1,2-diol + NAD+ in the cytosol. lacaldehyde reductase (S-propane-1,2-diol forming) (EC 1.1.1.77), encoded by ECP02994389_RS14925.
- 2-phosphonatoglycolate(3-) + H2O → glycolate + phosphate in the cytosol. Phosphoglycolate Phosphatase (EC 3.1.3.18), encoded by ECP02994389_RS17975.
- H+ + L-tartrate → CO2 + D-glycerate in the cytosol. (R,R)-tartrate carboxy-lyase (D-glycerate-forming), irreversible, encoded by ECP02994389_RS09965 and ECP02994389_RS09965.
- L-tartrate → H2O + Oxaloacetate in the cytosol. L(+)-tartrate dehydratase (EC 4.2.1.32), encoded by ECP02994389_RS16360 or ECP02994389_RS16355.
- NAD+ + L-tartrate ⇌ H+ + NADH + Oxaloglycolate in the cytosol. tartrate dehydrogenase (EC 1.1.1.93), encoded by ECP02994389_RS09965 and ECP02994389_RS09965.
- NAD+ + meso-Tartrate ⇌ H+ + NADH + Oxaloglycolate in the cytosol. meso-Tartaric acid:NAD+ oxidoreductase (EC 1.1.1.93), encoded by ECP02994389_RS09965 and ECP02994389_RS09965.

Genes: ECP02994389_RS18745, ECP02994389_RS18730, ECP02994389_RS18735, ECP02994389_RS18740, ECP02994389_RS08280, ECP02994389_RS20980, ECP02994389_RS20970, ECP02994389_RS20975, ECP02994389_RS20990, ECP02994389_RS07990, ECP02994389_RS02470, 1116044.3.3124_45.peg, 1116044.3.4268_44.peg, ECP02994389_RS15885, ECP02994389_RS15875, ECP02994389_RS15880, ECP02994389_RS14625, ECP02994389_RS02475, ECP02994389_RS14925, ECP02994389_RS17975, ECP02994389_RS09965, ECP02994389_RS16360, ECP02994389_RS16355, ECP02994389_RS02480, ECP02994389_RS16660